AGORA2 Escherichia coli P0299917 7: Starch and sucrose metabolism
Organism: Escherichia coli P0299917 7
20 reactions and 15 genes.

1. Amylomaltase (maltotriose) (AMALT1), EC 2.4.1.25
   Maltose + maltotriose => D-glucose + Maltotetraose  (cytosol)
   Genes: ECP02999177_RS18900
   MetaNetX MNXR94163

2. Maltose phosphorylase (MLTP4), EC 2.4.1.8
   Maltose + phosphate <=> beta D-Glucose 1-phosphate + D-glucose  (cytosol)
   Genes: ECP02999177_RS07655 and ECP02999177_RS07655
   MetaNetX MNXR93724

3. alpha,alpha-Trehalose:orthophosphate beta-D-glucosyltransferase (TREGLUDR2), EC 2.4.1.64
   phosphate + Trehalose <=> beta D-Glucose 1-phosphate + D-glucose  (cytosol)
   Genes: ECP02999177_RS07655 and ECP02999177_RS07655
   MetaNetX MNXR93767

4. Amylomaltase (maltotetraose) (AMALT2), EC 2.4.1.25
   Maltose + Maltotetraose => D-glucose + maltopentaose  (cytosol)
   Genes: ECP02999177_RS18900
   MetaNetX MNXR94164

5. Amylomaltase (maltopentaose) (AMALT3), EC 2.4.1.25
   Maltose + maltopentaose => D-glucose + Maltohexaose  (cytosol)
   Genes: ECP02999177_RS18900
   MetaNetX MNXR94165

6. Amylomaltase (maltohexaose) (AMALT4), EC 2.4.1.25
   Maltose + Maltohexaose => D-glucose + maltoheptaose  (cytosol)
   Genes: ECP02999177_RS18900
   MetaNetX MNXR94166

7. Maltodextrin phosphorylase (maltoheptaose) (MLTP3), EC 2.4.1.1
   maltoheptaose + phosphate <=> D-Glucose 1-phosphate + Maltohexaose  (cytosol)
   Genes: ECP02999177_RS18905
   MetaNetX MNXR39736

8. Maltodextrin phosphorylase (maltopentaose) (MLTP1), EC 2.4.1.1
   maltopentaose + phosphate <=> D-Glucose 1-phosphate + Maltotetraose  (cytosol)
   Genes: ECP02999177_RS18905
   MetaNetX MNXR83380

9. Maltodextrin phosphorylase (maltohexaose) (MLTP2), EC 2.4.1.1
   Maltohexaose + phosphate <=> D-Glucose 1-phosphate + maltopentaose  (cytosol)
   Genes: ECP02999177_RS18905
   MetaNetX MNXR39735

10. 1,4-beta-D-Glucan glucohydrolase, reversible (BGLAr), EC 3.2.1.21
   cellobiose + H2O <=> 2 beta D-glucose  (cytosol)
   Genes: ECP02999177_RS12280
   MetaNetX MNXR14507

11. glycogen synthase (ADPGlc) (GLCS1), EC 2.4.1.21
   ADP alpha-D-glucoside(2-) => ADP + Glycogen + H+  (cytosol)
   Genes: ECP02999177_RS18975
   MetaNetX MNXR80378

12. glycogen phosphorylase (GLCP)
   Glycogen + phosphate => D-Glucose 1-phosphate  (cytosol)
   Genes: ECP02999177_RS18905 or ECP02999177_RS18970
   MetaNetX MNXR93939

13. Alpha-Glucosidase (MALT), EC 3.2.1.20
   H2O + Maltose => 2 D-glucose  (cytosol)
   Genes: ECP02999177_RS02240
   KEGG R00028; MetaNetX MNXR101350

14. maltose-6-phosphate hydrolase (MALT6PH), EC 3.2.1.122
   H2O + Maltose 6-phosphate => D-Glucose 6-phosphate + D-glucose  (cytosol)
   Genes: ECP02999177_RS20540
   MetaNetX MNXR93691

15. alpha,alpha-trehalose-phosphate synthase (UDP-forming) (TRE6PS), EC 2.4.1.15
   D-Glucose 6-phosphate + UDPglucose => H+ + alpha,alpha-Trehalose 6-phosphate + UDP  (cytosol)
   Genes: ECP02999177_RS11020
   MetaNetX MNXR69996

16. trehalose-6-phosphate hydrolase (TRE6PH), EC 3.2.1.93
   H2O + alpha,alpha-Trehalose 6-phosphate => D-Glucose 6-phosphate + D-glucose  (cytosol)
   Genes: ECP02999177_RS23570
   MetaNetX MNXR93690

17. trehalose-phosphatase (TRE6PP), EC 3.1.3.12
   H2O + alpha,alpha-Trehalose 6-phosphate => phosphate + Trehalose  (cytosol)
   Genes: ECP02999177_RS11025
   MetaNetX MNXR5121

18. Alpha, Alpha-Trehalase (TREH), EC 3.2.1.28
   H2O + Trehalose => 2 D-glucose  (cytosol)
   Genes: ECP02999177_RS07015 or ECP02999177_RS19605
   KEGG R06103; MetaNetX MNXR95163

19. maltose O-acetyltransferase (MALTATr), EC 2.3.1.79
   Acetyl-CoA + Maltose <=> Acetyl-maltose + CoA  (cytosol)
   Genes: ECP02999177_RS02540
   MetaNetX MNXR3392

20. UDPglucose Pyrophosphohydrolase (UDPGP), EC 3.6.1.45, 3.6.1.8, 3.6.1.9
   H2O + UDPglucose => D-Glucose 1-phosphate + 2 H+ + UMP  (cytosol)
   Genes: ECP02999177_RS02650
   KEGG R00287; MetaNetX MNXR105070

Genes: ECP02999177_RS18900, ECP02999177_RS12280, ECP02999177_RS18905, ECP02999177_RS18970, ECP02999177_RS18975, ECP02999177_RS02240, ECP02999177_RS20540, ECP02999177_RS02540, ECP02999177_RS07655, ECP02999177_RS23570, ECP02999177_RS11025, ECP02999177_RS11020, ECP02999177_RS07015, ECP02999177_RS19605, ECP02999177_RS02650